Cardiolipin Biosynthesis CL(a-13:0/a-17:0/a-21:0/i-17:0)[rac] (SMP0418769)

Organism: Mus musculus
Category: Metabolite Pathway / Metabolic

Description
Cardiolipin (CL) is an important component of the inner mitochondrial membrane where it constitutes about 20% of the total lipid composition. It is essential for the optimal function of numerous enzymes that are involved in mitochondrial energy metabolism (Wikipedia). Cardiolipin biosynthesis occurs mainly in the mitochondria, but there also exists an alternative synthesis route for CDP-diacylglycerol that takes place in the endoplasmic reticulum. This second route may supplement this pathway. All membrane-localized enzymes are coloured dark green in the image. First, dihydroxyacetone phosphate (or glycerone phosphate) from glycolysis is used by the cytosolic enzyme glycerol-3-phosphate dehydrogenase [NAD(+)] to synthesize sn-glycerol 3-phosphate. Second, the mitochondrial outer membrane enzyme glycerol-3-phosphate acyltransferase esterifies an acyl-group to the sn-1 position of sn-glycerol 3-phosphate to form 1-acyl-sn-glycerol 3-phosphate (lysophosphatidic acid or LPA). Third, the enzyme 1-acyl-sn-glycerol-3-phosphate acyltransferase converts LPA into phosphatidic acid (PA or 1,2-diacyl-sn-glycerol 3-phosphate) by esterifying an acyl-group to the sn-2 position of the glycerol backbone. PA is then transferred to the inner mitochondrial membrane to continue cardiolipin synthesis. Fourth, magnesium-dependent phosphatidate cytidylyltransferase catalyzes the conversion of PA into CDP-diacylglycerol. Fifth, CDP-diacylglycerol--glycerol-3-phosphate 3-phosphatidyltransferase synthesizes phosphatidylglycerophosphate (PGP). Sixth, phosphatidylglycerophosphatase and protein-tyrosine phosphatase dephosphorylates PGP to form phosphatidylglycerol (PG). Last, cardiolipin synthase catalyzes the synthesis of cardiolipin by transferring a phosphatidyl group from a second CDP-diacylglycerol to PG. It requires a divalent metal cation cofactor.

Reactions among these elements
1. Dihydroxyacetone phosphate + NADH => Glycerol 3-phosphate + NAD; catalysed by Glycerol-3-phosphate dehydrogenase [NAD(+)], cytoplasmic (Gpd1)
2. Anteisotridecanoyl-CoA + Glycerol 3-phosphate => Coenzyme A + LysoPA(a-13:0/0:0); catalysed by Glycerol-3-phosphate acyltransferase
3. LysoPA(a-13:0/0:0) + Anteisoheptadecanoyl-CoA => PA(a-13:0/a-17:0) + Coenzyme A; catalysed by 1-Acyl-sn-glycerol-3-phosphate acyltransferase epsilon
4. Cytidine triphosphate + PA(a-13:0/a-17:0) => Pyrophosphate + CDP-DG(a-13:0/a-17:0); catalysed by Phosphatidate cytidylyltransferase 2
5. CDP-DG(a-13:0/a-17:0) + Glycerol 3-phosphate => PGP(a-13:0/a-17:0) + Cytidine monophosphate; catalysed by CDP-diacylglycerol--glycerol-3-phosphate 3-phosphatidyltransferase, mitochondrial

Proteins
Glycerol-3-phosphate dehydrogenase [NAD(+)], cytoplasmic (Gpd1, P13707); Glycerol-3-phosphate dehydrogenase [NAD(+)], cytoplasmic (Gpd1, Q5DTS5); 1-Acyl-sn-glycerol-3-phosphate acyltransferase epsilon (Agpat5, Q9D1E8); 1-acyl-sn-glycerol-3-phosphate acyltransferase epsilon (Agpat5, Q8CGN6); Phosphatidate cytidylyltransferase 2 (Cds2, Q99L43); Phosphatidate cytidylyltransferase 2 (Cds2, Q6NSU1); CDP-diacylglycerol--glycerol-3-phosphate 3-phosphatidyltransferase, mitochondrial (Pgs1, Q8BHF7); CDP-diacylglycerol--glycerol-3-phosphate 3-phosphatidyltransferase, mitochondrial (Pgs1, Q8R4R7); Phosphatidylglycerophosphatase and protein-tyrosine phosphatase 1 (Ptpmt1, Q66GT5); Phosphatidylglycerophosphatase and protein-tyrosine phosphatase 1 (Ptpmt1, Q9D622); Glycerol-3-phosphate acyltransferase; Cardiolipin synthase

Genes in the diagram
Gpam, Crls1

Metabolites
Anteisoheptadecanoyl-CoA; Anteisotridecanoyl-CoA; CDP-DG(a-13:0/a-17:0); CDP-DG(a-21:0/i-17:0); Coenzyme A; Cytidine monophosphate; Cytidine triphosphate; Dihydroxyacetone phosphate; Glycerol 3-phosphate; Hydrogen Ion; LysoPA(a-13:0/0:0); NAD; NADH; PA(a-13:0/a-17:0); PG(16:0/16:0); PGP(a-13:0/a-17:0); Phosphate; Pyrophosphate; Water

References
PMID 3027100, PMID 3755721, PMID 3015943, PMID 1721057, PMID 16682971, PMID 16141072